Aminoacyl-tRNA biosynthesis - Beijerinckiaceae bacterium MG08
KEGG pathway bbai00970
Organism: Beijerinckiaceae bacterium MG08 (Prokaryotes > Bacteria > Alphaproteobacteria > unclassified Beijerinckiaceae)
Genes are placed on KEGG's reference pathway by orthology. The organism may not use every step.
Only part of this genome's gene assignments is listed here.
Class: Genetic Information Processing > Translation

Reactions
L-Asparaginyl-tRNA(Asn) => L-Aspartyl-tRNA(Asn). L-Asparaginyl-tRNA(Asn) + L-Glutamate + Orthophosphate + ADP <=> L-Aspartyl-tRNA(Asn) + L-Glutamine + ATP + H2O (R04212, EC 6.3.5.6). Catalysed by aspartyl-tRNA(Asn)/glutamyl-tRNA(Gln) amidotransferase subunit A: gatA (CU048_10460); aspartyl-tRNA(Asn)/glutamyl-tRNA(Gln) amidotransferase subunit B: gatB (CU048_10450).
Glutaminyl-tRNA => L-Glutamyl-tRNA(Gln). Glutaminyl-tRNA + L-Glutamate + Orthophosphate + ADP <=> L-Glutamyl-tRNA(Gln) + L-Glutamine + ATP + H2O (R03905, EC 6.3.5.7). Catalysed by aspartyl-tRNA(Asn)/glutamyl-tRNA(Gln) amidotransferase subunit A: gatA; aspartyl-tRNA(Asn)/glutamyl-tRNA(Gln) amidotransferase subunit B: gatB.
L-Tryptophan => L-Tryptophanyl-tRNA(Trp). ATP + L-Tryptophan + tRNA(Trp) <=> AMP + Diphosphate + L-Tryptophanyl-tRNA(Trp) (R03664, EC 6.1.1.2). Catalysed by tryptophanyl-tRNA synthetase: trpS (CU048_09505).

Other genes on the map
CU048_00890: tRNA-Phe [K14231]
